Pathway: Bacterial secretion system - Streptococcus suis D9 (serotype 7)
KEGG pathway ssq03070
Organism: Streptococcus suis D9 (serotype 7) (Prokaryotes > Bacteria > Bacilli > Streptococcus)
Derived from the reference map by orthology, which does not show that the pathway is active here.
Class: Environmental Information Processing > Membrane transport

Gram-negative bacteria secrete a wide range of proteins whose functions include biogenesis of organelles, such as pilli and flagella, nutrient acquisition, virulence, and efflux of drugs and other toxins. Six distinct secretion systems have been shown to mediate protein export through the inner and outer membranes of Gram-negative bacteria. These pathways are highly conserved throughout the Gram-negative bacterial species. In Gram-positive bacteria, secreted proteins are commonly translocated across the single membrane by the Sec pathway or the two-arginine (Tat) pathway.

Genes:
* secE (SSUD9_2005): putative preprotein translocase SecE subunit [K03073]
* secG (SSUD9_0591): protein-export membrane protein [K03075]
* SSUD9_0098: preprotein translocase subunit SecY [K03076]
* SSUD9_1372: preprotein translocase subunit YajC [K03210]
* SSUD9_1984: preprotein translocase subunit [K03210]
* SSUD9_1723: preprotein translocase subunit YidC [K03217]
* SSUD9_2040: 60 kDa inner membrane insertion protein [K03217]
* secA (SSUD9_1822): preprotein SecA subunit [K03070; EC 7.4.2.8]
* SSUD9_1350: signal recognition particle-docking protein FtsY [K03110]
* ffh (SSUD9_1011): signal recognition particle protein [K03106; EC 3.6.5.4]
